Model Exported from COBRA Toolbox (hongzhonglu/yeast_GEM_multi_omics_analysis): Sphingolipid metabolism
Organism: Saccharomyces cerevisiae S288C
73 reactions and 5 genes.

- lignoceric acid + sphinganine <-> ceramide-1 (C24) + H2O in the cytoplasm. dihydroceramidase, encoded by YDC1 [YPL087W]. model.S(611,297) curated (PR #222)
- ceramide-1 (C24) + H+ + NADPH + oxygen -> ceramide-2 (C24) + H2O + NADP(+) in the cytoplasm. ceramide-1 hydroxylase (24C), encoded by SUR2 [YDR297W].
- ceramide-2 (C24) + H+ + NADPH + oxygen -> ceramide-3 (C24) + H2O + NADP(+) in the cytoplasm. ceramide-3 synthase (24C), encoded by SCS7 [YMR272C].
- ceramide-3 (C24) + H+ + NADPH + oxygen -> ceramide-4 (C24) + H2O + NADP(+) in the cytoplasm. ceramide-4 synthase (24C), encoded by SCS7 [YMR272C].
- ceramide-1 (C24) + H+ + NADPH + oxygen -> ceramide-2' (C24) + H2O + NADP(+) in the cytoplasm. ceramide-1 hydroxylase (24C), encoded by SCS7 [YMR272C].
- cerotic acid + sphinganine <-> ceramide-1 (C26) + H2O in the cytoplasm. dihydroceramidase, encoded by YDC1 [YPL087W]. model.S(611,298) curated (PR #222)
- ceramide-1 (C26) + H+ + NADPH + oxygen -> ceramide-2 (C26) + H2O + NADP(+) in the cytoplasm. ceramide-1 hydroxylase (26C), encoded by SUR2 [YDR297W].
- ceramide-2 (C26) + H+ + NADPH + oxygen -> ceramide-3 (C26) + H2O + NADP(+) in the cytoplasm. ceramide-3 synthase (26C), encoded by SCS7 [YMR272C].
- ceramide-3 (C26) + H+ + NADPH + oxygen -> ceramide-4 (C26) + H2O + NADP(+) in the cytoplasm. ceramide-4 synthase (26C), encoded by SCS7 [YMR272C].
- ceramide-1 (C26) + H+ + NADPH + oxygen -> ceramide-2' (C26) + H2O + NADP(+) in the cytoplasm. ceramide-1 hydroxylase (26C), encoded by SCS7 [YMR272C].
- H2O + mannosylinositol phosphorylceramide A (C24) -> ceramide-1 (C24) + mannose-1D-myo-inositol 1-phosphate in the cytoplasm. IPS phospholipase C, encoded by ISC1 [YER019W].
- H2O + mannosylinositol phosphorylceramide A (C26) -> ceramide-1 (C26) + mannose-1D-myo-inositol 1-phosphate in the cytoplasm. IPS phospholipase C, encoded by ISC1 [YER019W].
- H2O + mannosylinositol phosphorylceramide B' (C24) -> ceramide-2' (C24) + mannose-1D-myo-inositol 1-phosphate in the cytoplasm. IPS phospholipase C, encoded by ISC1 [YER019W].
- H2O + mannosylinositol phosphorylceramide B' (C26) -> ceramide-2' (C26) + mannose-1D-myo-inositol 1-phosphate in the cytoplasm. IPS phospholipase C, encoded by ISC1 [YER019W].
- H2O + mannosylinositol phosphorylceramide B (C24) -> ceramide-2 (C24) + mannose-1D-myo-inositol 1-phosphate in the cytoplasm. IPS phospholipase C, encoded by ISC1 [YER019W].
- H2O + mannosylinositol phosphorylceramide B (C26) -> ceramide-2 (C26) + mannose-1D-myo-inositol 1-phosphate in the cytoplasm. IPS phospholipase C, encoded by ISC1 [YER019W].
- H2O + mannosylinositol phosphorylceramide C (C24) -> ceramide-3 (C24) + mannose-1D-myo-inositol 1-phosphate in the cytoplasm. IPS phospholipase C, encoded by ISC1 [YER019W].
- H2O + mannosylinositol phosphorylceramide C (C26) -> ceramide-3 (C26) + mannose-1D-myo-inositol 1-phosphate in the cytoplasm. IPS phospholipase C, encoded by ISC1 [YER019W].
- H2O + mannosylinositol phosphorylceramide D (C24) -> ceramide-4 (C24) + mannose-1D-myo-inositol 1-phosphate in the cytoplasm. IPS phospholipase C, encoded by ISC1 [YER019W].
- H2O + mannosylinositol phosphorylceramide D (C26) -> ceramide-4 (C26) + mannose-1D-myo-inositol 1-phosphate in the cytoplasm. IPS phospholipase C, encoded by ISC1 [YER019W].
- H2O + inositol phosphomannosylinositol phosphoceramide A (C24) -> ceramide-1 (C24) + mannose-(1D-myo-inositol 1-phosphate)2 in the cytoplasm. IPS phospholipase C, encoded by ISC1 [YER019W].
- H2O + inositol phosphomannosylinositol phosphoceramide A (C26) -> ceramide-1 (C26) + mannose-(1D-myo-inositol 1-phosphate)2 in the cytoplasm. IPS phospholipase C, encoded by ISC1 [YER019W].
- H2O + inositol phosphomannosylinositol phosphoceramide B' (C24) -> ceramide-2' (C24) + mannose-(1D-myo-inositol 1-phosphate)2 in the cytoplasm. IPS phospholipase C, encoded by ISC1 [YER019W].
- H2O + inositol phosphomannosylinositol phosphoceramide B' (C26) -> ceramide-2' (C26) + mannose-(1D-myo-inositol 1-phosphate)2 in the cytoplasm. IPS phospholipase C, encoded by ISC1 [YER019W].
- H2O + inositol phosphomannosylinositol phosphoceramide B (C24) -> ceramide-2 (C24) + mannose-(1D-myo-inositol 1-phosphate)2 in the cytoplasm. IPS phospholipase C, encoded by ISC1 [YER019W].
- H2O + inositol phosphomannosylinositol phosphoceramide B (C26) -> ceramide-2 (C26) + mannose-(1D-myo-inositol 1-phosphate)2 in the cytoplasm. IPS phospholipase C, encoded by ISC1 [YER019W].
- H2O + inositol phosphomannosylinositol phosphoceramide C (C24) -> ceramide-3 (C24) + mannose-(1D-myo-inositol 1-phosphate)2 in the cytoplasm. IPS phospholipase C, encoded by ISC1 [YER019W].
- H2O + inositol phosphomannosylinositol phosphoceramide C (C26) -> ceramide-3 (C26) + mannose-(1D-myo-inositol 1-phosphate)2 in the cytoplasm. IPS phospholipase C, encoded by ISC1 [YER019W].
- H2O + inositol phosphomannosylinositol phosphoceramide D (C24) -> ceramide-4 (C24) + mannose-(1D-myo-inositol 1-phosphate)2 in the cytoplasm. IPS phospholipase C, encoded by ISC1 [YER019W].
- H2O + inositol phosphomannosylinositol phosphoceramide D (C26) -> ceramide-4 (C26) + mannose-(1D-myo-inositol 1-phosphate)2 in the cytoplasm. IPS phospholipase C, encoded by ISC1 [YER019W].
- H2O + inositol-P-ceramide A (C24) -> 1D-myo-inositol 3-phosphate + ceramide-1 (C24) + 2 H+ in the cytoplasm. IPS phospholipase C, encoded by ISC1 [YER019W]. model.S(606,481) curated (PR #222)
- H2O + inositol-P-ceramide A (C26) -> 1D-myo-inositol 3-phosphate + ceramide-1 (C26) + 2 H+ in the cytoplasm. IPS phospholipase C, encoded by ISC1 [YER019W]. model.S(606,482) curated (PR #222)
- H2O + inositol-P-ceramide B' (C24) -> 1D-myo-inositol 3-phosphate + ceramide-2' (C24) + 2 H+ in the cytoplasm. IPS phospholipase C, encoded by ISC1 [YER019W]. model.S(606,483) curated (PR #222)
- H2O + inositol-P-ceramide B' (C26) -> 1D-myo-inositol 3-phosphate + ceramide-2' (C26) + 2 H+ in the cytoplasm. IPS phospholipase C, encoded by ISC1 [YER019W]. model.S(606,484) curated (PR #222)
- H2O + inositol-P-ceramide B (C24) -> 1D-myo-inositol 3-phosphate + ceramide-2 (C24) + 2 H+ in the cytoplasm. IPS phospholipase C, encoded by ISC1 [YER019W]. model.S(606,485) curated (PR #222)
- H2O + inositol-P-ceramide B (C26) -> 1D-myo-inositol 3-phosphate + ceramide-2 (C26) + 2 H+ in the cytoplasm. IPS phospholipase C, encoded by ISC1 [YER019W]. model.S(606,486) curated (PR #222)
- H2O + inositol-P-ceramide C (C24) -> 1D-myo-inositol 3-phosphate + ceramide-3 (C24) + 2 H+ in the cytoplasm. IPS phospholipase C, encoded by ISC1 [YER019W]. model.S(606,487) curated (PR #222)
- H2O + inositol-P-ceramide C (C26) -> 1D-myo-inositol 3-phosphate + ceramide-3 (C26) + 2 H+ in the cytoplasm. IPS phospholipase C, encoded by ISC1 [YER019W]. model.S(606,488) curated (PR #222)
- H2O + inositol-P-ceramide D (C24) -> 1D-myo-inositol 3-phosphate + ceramide-4 (C24) + 2 H+ in the cytoplasm. IPS phospholipase C, encoded by ISC1 [YER019W]. model.S(606,489) curated (PR #222)
- H2O + inositol-P-ceramide D (C26) -> 1D-myo-inositol 3-phosphate + ceramide-4 (C26) + 2 H+ in the cytoplasm. IPS phospholipase C, encoded by ISC1 [YER019W]. model.S(606,490) curated (PR #222)
- H2O + mannosylinositol phosphorylceramide A (C24) -> ceramide-1 (C24) + mannose-1D-myo-inositol 1-phosphate in the cytoplasm. IPS phospholipase C, encoded by ISC1 [YER019W].
- H2O + mannosylinositol phosphorylceramide A (C26) -> ceramide-1 (C26) + mannose-1D-myo-inositol 1-phosphate in the cytoplasm. IPS phospholipase C, encoded by ISC1 [YER019W].
- H2O + mannosylinositol phosphorylceramide B' (C24) -> ceramide-2' (C24) + mannose-1D-myo-inositol 1-phosphate in the cytoplasm. IPS phospholipase C, encoded by ISC1 [YER019W].
- H2O + mannosylinositol phosphorylceramide B' (C26) -> ceramide-2' (C26) + mannose-1D-myo-inositol 1-phosphate in the cytoplasm. IPS phospholipase C, encoded by ISC1 [YER019W].
- H2O + mannosylinositol phosphorylceramide B (C24) -> ceramide-2 (C24) + mannose-1D-myo-inositol 1-phosphate in the cytoplasm. IPS phospholipase C, encoded by ISC1 [YER019W].
- H2O + mannosylinositol phosphorylceramide B (C26) -> ceramide-2 (C26) + mannose-1D-myo-inositol 1-phosphate in the cytoplasm. IPS phospholipase C, encoded by ISC1 [YER019W].
- H2O + mannosylinositol phosphorylceramide C (C24) -> ceramide-3 (C24) + mannose-1D-myo-inositol 1-phosphate in the cytoplasm. IPS phospholipase C, encoded by ISC1 [YER019W].
- H2O + mannosylinositol phosphorylceramide C (C26) -> ceramide-3 (C26) + mannose-1D-myo-inositol 1-phosphate in the cytoplasm. IPS phospholipase C, encoded by ISC1 [YER019W].
- H2O + mannosylinositol phosphorylceramide D (C24) -> ceramide-4 (C24) + mannose-1D-myo-inositol 1-phosphate in the cytoplasm. IPS phospholipase C, encoded by ISC1 [YER019W].
- H2O + mannosylinositol phosphorylceramide D (C26) -> ceramide-4 (C26) + mannose-1D-myo-inositol 1-phosphate in the cytoplasm. IPS phospholipase C, encoded by ISC1 [YER019W].
- H2O + inositol phosphomannosylinositol phosphoceramide A (C24) -> ceramide-1 (C24) + mannose-(1D-myo-inositol 1-phosphate)2 in the cytoplasm. IPS phospholipase C, encoded by ISC1 [YER019W].
- H2O + inositol phosphomannosylinositol phosphoceramide A (C26) -> ceramide-1 (C26) + mannose-(1D-myo-inositol 1-phosphate)2 in the cytoplasm. IPS phospholipase C, encoded by ISC1 [YER019W].
- H2O + inositol phosphomannosylinositol phosphoceramide B' (C24) -> ceramide-2' (C24) + mannose-(1D-myo-inositol 1-phosphate)2 in the cytoplasm. IPS phospholipase C, encoded by ISC1 [YER019W].
- H2O + inositol phosphomannosylinositol phosphoceramide B' (C26) -> ceramide-2' (C26) + mannose-(1D-myo-inositol 1-phosphate)2 in the cytoplasm. IPS phospholipase C, encoded by ISC1 [YER019W].
- H2O + inositol phosphomannosylinositol phosphoceramide B (C24) -> ceramide-2 (C24) + mannose-(1D-myo-inositol 1-phosphate)2 in the cytoplasm. IPS phospholipase C, encoded by ISC1 [YER019W].
- H2O + inositol phosphomannosylinositol phosphoceramide B (C26) -> ceramide-2 (C26) + mannose-(1D-myo-inositol 1-phosphate)2 in the cytoplasm. IPS phospholipase C, encoded by ISC1 [YER019W].
- H2O + inositol phosphomannosylinositol phosphoceramide C (C24) -> ceramide-3 (C24) + mannose-(1D-myo-inositol 1-phosphate)2 in the cytoplasm. IPS phospholipase C, encoded by ISC1 [YER019W].
- H2O + inositol phosphomannosylinositol phosphoceramide C (C26) -> ceramide-3 (C26) + mannose-(1D-myo-inositol 1-phosphate)2 in the cytoplasm. IPS phospholipase C, encoded by ISC1 [YER019W].
- H2O + inositol phosphomannosylinositol phosphoceramide D (C24) -> ceramide-4 (C24) + mannose-(1D-myo-inositol 1-phosphate)2 in the cytoplasm. IPS phospholipase C, encoded by ISC1 [YER019W].
- H2O + inositol phosphomannosylinositol phosphoceramide D (C26) -> ceramide-4 (C26) + mannose-(1D-myo-inositol 1-phosphate)2 in the cytoplasm. IPS phospholipase C, encoded by ISC1 [YER019W].
- H2O + inositol-P-ceramide A (C24) -> 1D-myo-inositol 1-phosphate + ceramide-1 (C24) + 2 H+ in the cytoplasm. IPS phospholipase C, encoded by ISC1 [YER019W]. model.S(602,511) curated (PR #222)
- H2O + inositol-P-ceramide A (C26) -> 1D-myo-inositol 1-phosphate + ceramide-1 (C26) + 2 H+ in the cytoplasm. IPS phospholipase C, encoded by ISC1 [YER019W]. model.S(602,512) curated (PR #222)
- H2O + inositol-P-ceramide B' (C24) -> 1D-myo-inositol 1-phosphate + ceramide-2' (C24) + 2 H+ in the cytoplasm. IPS phospholipase C, encoded by ISC1 [YER019W]. model.S(602,513) curated (PR #222)
- H2O + inositol-P-ceramide B' (C26) -> 1D-myo-inositol 1-phosphate + ceramide-2' (C26) + 2 H+ in the cytoplasm. IPS phospholipase C, encoded by ISC1 [YER019W]. model.S(602,514) curated (PR #222)
- H2O + inositol-P-ceramide B (C24) -> 1D-myo-inositol 1-phosphate + ceramide-2 (C24) + 2 H+ in the cytoplasm. IPS phospholipase C, encoded by ISC1 [YER019W]. model.S(602,515) curated (PR #222)
- H2O + inositol-P-ceramide B (C26) -> 1D-myo-inositol 1-phosphate + ceramide-2 (C26) + 2 H+ in the cytoplasm. IPS phospholipase C, encoded by ISC1 [YER019W]. model.S(602,516) curated (PR #222)
- H2O + inositol-P-ceramide C (C24) -> 1D-myo-inositol 1-phosphate + ceramide-3 (C24) + 2 H+ in the cytoplasm. IPS phospholipase C, encoded by ISC1 [YER019W]. model.S(602,517) curated (PR #222)
- H2O + inositol-P-ceramide C (C26) -> 1D-myo-inositol 1-phosphate + ceramide-3 (C26) + 2 H+ in the cytoplasm. IPS phospholipase C, encoded by ISC1 [YER019W]. model.S(602,518) curated (PR #222)
- H2O + inositol-P-ceramide D (C24) -> 1D-myo-inositol 1-phosphate + ceramide-4 (C24) + 2 H+ in the cytoplasm. IPS phospholipase C, encoded by ISC1 [YER019W]. model.S(602,519) curated (PR #222)
- H2O + inositol-P-ceramide D (C26) -> 1D-myo-inositol 1-phosphate + ceramide-4 (C26) + 2 H+ in the cytoplasm. IPS phospholipase C, encoded by ISC1 [YER019W]. model.S(602,520) curated (PR #222)
- H+ + NADPH + oxygen + sphinganine -> H2O + NADP(+) + phytosphingosine in the cytoplasm. phytosphingosine synthesis, encoded by SUR2 [YDR297W]. MetaNetX ID curated (PR #220) | alternative MetaNetX ID MNXR110321 (PR #220)
- H2O + NAD + 2-Propynal <-> 2 H+ + NADH + Propynoate in the cytoplasm. 2-Propyn-1-al:NAD+ oxidoreductase, encoded by HFD1 [YMR110C]. added after new annotation (PR #142)
- H2O + NAD + 3alpha,7alpha-Dihydroxy-5beta-cholestan-26-al <-> 2 H+ + NADH + 3alpha,7alpha-Dihydroxy-5beta-cholestanate in the cytoplasm. 3alpha,7alpha-Dihydroxy-5beta-cholestan-26-al:NAD+ oxidoreductase, encoded by HFD1 [YMR110C]. added after new annotation (PR #142)

Genes: SUR2, SCS7, YDC1, ISC1, HFD1